# Nucleotide excision repair - Listeria monocytogenes SLCC2540 (serotype 3b)
KEGG pathway lmot03420
Organism: Listeria monocytogenes SLCC2540 (serotype 3b) (Prokaryotes > Bacteria > Bacilli > Listeria)
The steps and any description are KEGG's general ones. This genome's genes are matched to them by orthology.
Class: Genetic Information Processing > Replication and repair

[Genes]
  mfd (LMOSLCC2540_0217): transcription-repair coupling factor [K03723; EC 5.6.2.4]
  uvrA (LMOSLCC2540_2521): excinuclease ABC, subunit A [K03701]
  uvrB (LMOSLCC2540_2522): excinuclease ABC, subunit B [K03702]
  uvrC (LMOSLCC2540_1214): excinuclease ABC, C subunit [K03703]
  pcrA (LMOSLCC2540_1839): ATP-dependent DNA helicase [K03657; EC 5.6.2.4]
  polA (LMOSLCC2540_1645): DNA polymerase I [K02335; EC 2.7.7.7]
  ligA (LMOSLCC2540_1838): DNA ligase, NAD-dependent [K01972; EC 6.5.1.2]
  LMOSLCC2540_0163: DNA repair helicase family protein [K10844; EC 5.6.2.3]
